One subsystem of blankName (JBiaggi/GECKO), a genome-scale metabolic model of Yarrowia lipolytica CLIB122: 6 reactions and 6 genes.

1. 4-methyl-2-oxopentanoate dehydrogenase
   NAD [mitochondrion] + CoA [mitochondrion] + 4-methyl-2-oxopentanoate [mitochondrion] + 0.834667 prot_standard [cytoplasm] → 3-methylbutanoyl-CoA [mitochondrion] + NADH [mitochondrion] + CO2 [mitochondrion]

2. 3-methylbutanoyl-CoA dehydrogenase;
   3-methylbutanoyl-CoA [mitochondrion] + FAD [mitochondrion] + 0.393288 prot_Q6C2U7 [cytoplasm] + 0.451557 prot_Q6C806 [cytoplasm] + 0.483988 prot_Q6C8C6 [cytoplasm] + 0.474633 prot_Q6C9S7 [cytoplasm] → 3-methylcrotonyl-CoA [mitochondrion] + FADH2 [mitochondrion]
   Genes: YALI0D08690g and YALI0F05038g and YALI0D20768g and YALI0D23815g

3. 3-methylcrotonyl-CoA carboxylase
   3-methylcrotonyl-CoA + bicarbonate + ATP → 3-methylglutaconyl-CoA + ADP + phosphate  (mitochondrion)
   Genes: YALI0D12573g

4. 3-methylglutaconyl-CoA dehydratase
   3-methylglutaconyl-CoA [mitochondrion] + H2O [mitochondrion] + 1.29724 prot_Q6CEM0 [cytoplasm] → 3-hydroxy-3-methylglutaryl-CoA [mitochondrion]
   Genes: YALI0B14619g

5. 3-methyl-2-oxopentanoate dehydrogenase
   NAD [mitochondrion] + 3-methyl-2-oxobutanoate [mitochondrion] + CoA [mitochondrion] + 0.223362 prot_Q6C2U7 [cytoplasm] + 0.256455 prot_Q6C806 [cytoplasm] + 0.274874 prot_Q6C8C6 [cytoplasm] + 0.269561 prot_Q6C9S7 [cytoplasm] → 2-methylpropanoyl-CoA [mitochondrion] + NADH [mitochondrion] + CO2 [mitochondrion]
   Genes: YALI0D08690g and YALI0F05038g and YALI0D20768g and YALI0D23815g

6. (S)3-methyl-2-oxopentanoate dehydrogenase
   NAD [mitochondrion] + (S)-3-methyl-2-oxopentanoate [mitochondrion] + CoA [mitochondrion] + 0.232919 prot_Q6C2U7 [cytoplasm] + 0.267428 prot_Q6C806 [cytoplasm] + 0.286635 prot_Q6C8C6 [cytoplasm] + 0.281095 prot_Q6C9S7 [cytoplasm] → (S)-2-methylbutanoyl-CoA [mitochondrion] + NADH [mitochondrion] + CO2 [mitochondrion]
   Genes: YALI0D08690g and YALI0F05038g and YALI0D20768g and YALI0D23815g

Subsystem: Valine, leucine and isoleucine degradation